Methionine Metabolism in Escherichia coli (genome 562.5740)
Subsystem of BiGGr 562_5740, a genome-scale metabolic model of Escherichia coli (genome 562.5740). It holds 14 reactions and 10 genes.
The model file names no subsystems; reactions are grouped by the subsystem or pathway that their identifiers have in BiGG, VMH, KEGG or MetaCyc, so a group may be only a fragment of its pathway.

1. homoserine O-succinyltransferase (HSST), EC 2.3.1.46
   L-homoserine + succinyl-CoA(5-) -> coenzyme A(4-) + O-succinyl-L-homoserinate(1-)  (cytosol)
   Genes: GFGKDHDB_04547

2. L-amino acid N-acyltransferase (METNA)
   acetyl-CoA(4-) + L-methionine <-> N-acetyl-L-methionine(1-) + coenzyme A(4-) + hydron  (cytosol)
   Genes: GFGKDHDB_01610

3. O-succinylhomoserine lyase (L-cysteine) (SHSL1), EC 2.5.1.48
   L-cysteine zwitterion + O-succinyl-L-homoserinate(1-) -> L-cystathionine + hydron + succinate(2-)  (cytosol)
   Genes: GFGKDHDB_04471

4. cystathionine b-lyase (CYSTL), EC 4.4.1.8
   L-cystathionine + H2O -> L-homocysteine zwitterion + ammonium + pyruvate  (cytosol)
   Genes: GFGKDHDB_03433 or GFGKDHDB_01810

5. homocysteine S-methyltransferase (HCYSMT), EC 2.1.1, 2.1.1.10
   (S)-S-adenosyl-L-methionine + L-homocysteine zwitterion -> S-adenosyl-L-homocysteine zwitterion + hydron + L-methionine  (cytosol)
   Genes: GAP

6. S-adenosylhomocysteine nucleosidase (AHCYSNS), EC 3.2.2.9
   S-adenosyl-L-homocysteine zwitterion + H2O -> adenine + S-(5-deoxy-D-ribos-5-yl)-L-homocysteine  (cytosol)
   Genes: GFGKDHDB_00159

7. S-ribosylhomocysteine cleavage enzyme (RHCCE), EC 4.4.1.21
   S-(5-deoxy-D-ribos-5-yl)-L-homocysteine -> (S)-4,5-dihydroxypentane-2,3-dione + L-homocysteine zwitterion  (cytosol)
   Genes: GFGKDHDB_02958

8. autoinducer-2 kinase (AI2K)
   ATP(4-) + (S)-4,5-dihydroxypentane-2,3-dione -> ADP(3-) + (2S)-2-hydroxy-3,4-diketopentyl phosphate(2-) + hydron  (cytosol)
   Genes: GFGKDHDB_01680

9. 4,5-dihydroxy-2,3-pentanedione cyclization (spontaneous) (DHPTDCs2)
   (S)-4,5-dihydroxypentane-2,3-dione -> (2R,4S)-2-methyl-2,4-dihydroxydihydrofuran-3-one  (cytosol)
   Genes: none (spontaneous)

10. (2R,4S)-2-methyl-2,3,3,4-tetrahydroxytetrahydrofuran synthesis (spontaneous) (MTHTHFSs)
   H2O + (2R,4S)-2-methyl-2,4-dihydroxydihydrofuran-3-one -> (2R,4S)-2-methyltetrahydrofuran-2,3,3,4-tetrol  (cytosol)
   Genes: none (spontaneous)

11. Homocysteine Methyltransferase (HCYSMT2), EC 2.1.1.10
   L-homocysteine zwitterion + S-methyl-L-methionine -> hydron + 2 L-methionine  (cytosol)
   Genes: GAP

12. methionine adenosyltransferase (METAT), EC 2.5.1.6
   ATP(4-) + H2O + L-methionine -> (S)-S-adenosyl-L-methionine + phosphate + diphosphate(3-)  (cytosol)
   Genes: GFGKDHDB_03260

13. methionine oxidation (spontaneous) (METOX1s)
   hydrogen peroxide + L-methionine -> H2O + L-methionine (S)-S-oxide  (cytosol)
   Genes: none (spontaneous)

14. methionine oxidation 2 (spontaneous) (METOX2s)
   hydrogen peroxide + L-methionine -> H2O + L-methionine (R)-S-oxide  (cytosol)
   Genes: none (spontaneous)

Genes: GFGKDHDB_04547, GFGKDHDB_02958, GFGKDHDB_03260, GFGKDHDB_00159, GFGKDHDB_03433, GFGKDHDB_01810, GFGKDHDB_04471, GFGKDHDB_01680, GFGKDHDB_01610, GAP